# Cardiolipin Biosynthesis CL(10:0/16:0/16:1(9Z)/30:0) (PW005220)

Organism: Saccharomyces cerevisiae S288C
Source: YMDB

## Reactions of these enzymes among the pathway's metabolites
1. PA(10:0/16:0) + Hydrogen Ion + Cytidine triphosphate => Pyrophosphate + CDP-DG(10:0/16:0); enzyme: Phosphatidate cytidylyltransferase (CDS1), Phosphatidate cytidylyltransferase, mitochondrial (TAM41)
2. CDP-DG(10:0/16:0) + Glycerol 3-phosphate => PGP(16:0/16:0) + Hydrogen Ion + Cytidine monophosphate; enzyme: CDP-diacylglycerol--glycerol-3-phosphate 3-phosphatidyltransferase (PGS1)
3. PGP(16:0/16:0) + water => phosphate + PG(16:0/16:0); enzyme: Phosphatidylglycerophosphatase GEP4, mitochondrial (GEP4)
4. PG(16:0/16:0) + CDP-DG(16:1(9Z)/30:0) => Cytidine monophosphate + Hydrogen Ion + CL(10:0/16:0/16:1(9Z)/30:0); enzyme: Cardiolipin synthase (CRD1)
5. CL(10:0/16:0/16:1(9Z)/30:0) => 1-MLCL(0:0/10:0/16:0/16:1(9Z)); enzyme: Cld1p (N1P9W4)
6. 2-MLCL(10:0/16:0/16:1(9Z)/0:0) => CL(10:0/16:0/16:1(9Z)/30:0); enzyme: Taz1p (N1NWI7)

## Proteins
Probable 1-acyl-sn-glycerol-3-phosphate acyltransferase (SLC1, YDL052C, P33333); Glycerol-3-phosphate O-acyltransferase 1 (GPT1, YBL011W, P32784); Glycerol-3-phosphate O-acyltransferase 2 (GPT2, YKR067W, P36148); Lysophospholipid acyltransferase (ALE1, YOR175C, Q08548); CDP-diacylglycerol--glycerol-3-phosphate 3-phosphatidyltransferase (PGS1, YCL004W, P25578); Phosphatidate cytidylyltransferase (CDS1, YBR029C, P38221); Cardiolipin synthase (CRD1, YDL142C, Q07560); Lipase 5 (TGL5, YOR081C, Q12043); Lipase 4 (TGL4, YKR089C, P36165); Phosphatidylglycerophosphatase GEP4, mitochondrial (GEP4, YHR100C, P38812); Taz1p (N1NWI7); Cld1p (N1P9W4); Mitochondrial distribution and morphology protein 35 (MDM35, YKL053C-A, O60200); Mitochondrial distribution and morphology protein 10 (MDM10, YAL010C, P18409); Maintenance of mitochondrial morphology protein 1 (MMM1, YLL006W, P41800); Mitochondrial distribution and morphology protein 34 (MDM34, YGL219C, P53083); Phosphatidate cytidylyltransferase, mitochondrial (TAM41, YGR046W, P53230); Protein UPS1, mitochondrial (UPS1, YLR193C, Q05776); Lysophosphatidic acid:oleoyl-CoA acyltransferase 1 (LOA1, YPR139C, Q06508); Mitochondrial distribution and morphology protein 12 (MDM12, YOL009C, Q92328)

## Metabolites
Coenzyme A; Glycerol 3-phosphate; Pyrophosphate; LPA(16:0/0:0); Cytidine triphosphate; Palmityl-CoA; Dihydroxyacetone phosphate; Cytidine monophosphate; NADPH; NADP; hexadec-2-enoyl-CoA; palmitoyl-CoA; hydron; water; phosphate; PA(16:0/16:1(9Z)); CL(10:0/16:0/16:1(9Z)/30:0); 1-MLCL(0:0/10:0/16:0/16:1(9Z)); 2-MLCL(10:0/16:0/16:1(9Z)/0:0); CDP-DG(10:0/16:0); CDP-DG(16:1(9Z)/30:0); PA(10:0/16:0); PGP(16:0/16:0); PG(16:0/16:0); Glycerone phosphate